Phenylpropanoid biosynthesis in Escherichia coli EC4013
Subsystem of AGORA2 Escherichia coli EC4013, a genome-scale metabolic model of Escherichia coli EC4013, version 2.01. It holds 4 reactions and 2 genes.

1. Coniferyl aldehyde:NADP oxidoreductase
   Coniferaldehyde + H2O + NADP+ <=> Ferulate + 2 H+ + NADPH  (cytosol)
   Genes: WP_001299679.1 or ECEC4013_RS16045

2. Coniferyl aldehyde:NAD oxidoreductase
   Coniferaldehyde + H2O + NAD+ <=> Ferulate + 2 H+ + NADH  (cytosol)
   Genes: ECEC4013_RS16045 or WP_001299679.1

3. sinapoyl aldehyde:NADP oxidoreductase
   H2O + NADP+ + Sinapaldehyde <=> 2 H+ + NADPH + Sinapate  (cytosol)
   Genes: ECEC4013_RS16045 or WP_001299679.1

4. sinapoyl aldehyde:NAD oxidoreductase
   H2O + NAD+ + Sinapaldehyde <=> 2 H+ + NADH + Sinapate  (cytosol)
   Genes: WP_001299679.1 or ECEC4013_RS16045

Genes: WP_001299679.1, ECEC4013_RS16045